Organism: Acinetobacter baumannii ATCC 17978
Category: Metabolite Pathway / Metabolic
Propagated by homology from SMP0002057

Summary
This pathway demonstrates the biosynthesis of tetrahydromonapterin in E.coli. However, it is still unclear about biological role of tetrahydromonapterin. GTP cyclohydrolase 1 generates formic acid and 7,8-dihydroneopterin 3'-triphosphate with cofactor GTP and water. 7,8-dihydroneopterin 3'-triphosphate is converted to dihydromonapterin-triphosphate by d-erythro-7,8-dihydroneopterin triphosphate epimerase (folX). Later, dihydromonapterin-triphosphate is hydroxylated to dihydromethysticin, and eventually form tetrahydromonapterin via dihydromonapterin reductase (folM) with cofactor NADPH.

Pathway: Tetrahydromonapterin Biosynthesis (SMP0469497)